One subsystem of Gut microbiome atlas model msp_0098, a genome-scale metabolic model of Parabacteroides gordonii (metagenomic species pangenome msp_0098): 8 reactions.
The model file names no subsystems; reactions are grouped by the subsystem or pathway that their identifiers have in BiGG, VMH, KEGG or MetaCyc, so a group may be only a fragment of its pathway.

- ATP + D-Glucose -> ADP + D-glucose-6-phosphate in the cytosol. ATP:D-glucose 6-phosphotransferase (EC 2.7.1.1, 2.7.1.2), no gene assigned.
- D-glucose-6-phosphate <-> Inositol 3-phosphate in the cytosol. 1D-myo-inositol-3-phosphate lyase (isomerizing) (EC 5.5.1.4), no gene assigned.
- H2O + Inositol 3-phosphate -> Phosphate + H+ + L-Inositol in the cytosol. 1D-myo-Inositol 3-phosphate phosphahydrolase (EC 3.1.3.25), no gene assigned.
- NADH + H+ + 2-Inosose -> NAD + L-Inositol in the cytosol. myo-Inositol:NAD+ 2-oxidoreductase (EC 1.1.1.18), no gene assigned.
- Glucose-1-phosphate + TTP <-> PPi + dTDPglucose in the cytosol. dTTP:alpha-D-glucose-1-phosphate thymidylyltransferase (EC 2.7.7.24, 2.7.7.33), no gene assigned.
- dTDPglucose -> H2O + dTDP-4-oxo-6-deoxy-D-glucose in the cytosol. dTDPglucose 4,6-hydro-lyase (EC 4.2.1.46), no gene assigned.
- dTDP-4-oxo-6-deoxy-D-glucose <-> dTDP-4-oxo-L-rhamnose in the cytosol. dTDP-4-dehydro-6-deoxy-D-glucose 3,5-epimerase (EC 5.1.3.13), no gene assigned.
- NADPH + H+ + dTDP-4-oxo-L-rhamnose -> NADP + dTDP-rhamnose in the cytosol. dTDP-6-deoxy-L-mannose:NADP+ 4-oxidoreductase (EC 1.1.1.133), no gene assigned.

Subsystem: Streptomycin biosynthesis